KBase model GCF_000020025.1: Tryptophan metabolism
Organism: Nostoc punctiforme PCC 73102
5 reactions and 6 genes.
The model file names no subsystems; reactions are grouped by the subsystem or pathway that their identifiers have in BiGG, VMH, KEGG or MetaCyc, so a group may be only a fragment of its pathway.

reaction | equation | compartment | EC | gene rule | PMID
L-tryptophan indole-lyase (deaminating; pyruvate-forming) | H2O + L-Tryptophan => NH3 + Pyruvate + indol | cytosol | 4.1.99.1 | NPUN_RS28975 | -
3-(indol-3-yl)pyruvate carboxy-lyase [(2-indol-3-yl)acetaldehyde-forming] | H+ + Indolepyruvate => CO2 + Indoleacetaldehyde | cytosol | 4.1.1.43, 4.1.1.74 | NPUN_RS10690 | -
Indole-3-acetamide amidohydrolase | H2O + Indole-3-acetamide => NH3 + Indoleacetate | cytosol | 3.5.1.4 | NPUN_RS28255 | -
L-tryptophan:oxygen 2,3-oxidoreductase (decyclizing) | O2 + L-Tryptophan => N-Formylkynurenine | cytosol | 1.13.11.11, 1.13.11.52 | NPUN_RS15835 | -
N-Formyl-L-kynurenine amidohydrolase | H2O + N-Formylkynurenine <=> Formate + H+ + L-Kynurenine | cytosol | 3.5.1.9 | NPUN_RS06120 or NPUN_RS11880 | -